Lysine degradation in Cronobacter sakazakii
Subsystem of KBase model GCF_000982825.1, a genome-scale metabolic model of Cronobacter sakazakii. It holds 4 reactions and 3 genes.
The model file names no subsystems; reactions are grouped by the subsystem or pathway that their identifiers have in BiGG, VMH, KEGG or MetaCyc, so a group may be only a fragment of its pathway.

1. L-lysine carboxy-lyase (cadaverine-forming), EC 4.1.1.18
   L-Lysine + H+ -> CO2 + Cadaverine  (cytosol)
   Genes: CSK29544_RS00415

2. 6-Amino-2-oxohexanoate cyclation
   2-Oxo-6-aminocaproate -> H2O + H+ + delta1-Piperideine-2-carboxylate  (cytosol)

3. L-Lysine 2,3-aminomutase, EC 5.4.3.2
   L-Lysine <-> L-beta-Lysine  (cytosol)
   Genes: CSK29544_RS07110

4. Butanoyl-CoA:(acceptor) 2,3-oxidoreductase, EC 1.3.1.44, 1.3.8.1
   NADH + H+ + Crotonyl-CoA -> NAD + Butyryl-CoA  (cytosol)
   Genes: CSK29544_RS00250